Cardiolipin Biosynthesis CL(22:6(4Z,7Z,10Z,13Z,16Z,19Z)/18:4(6Z,9Z,12Z,15Z)/18:4(6Z,9Z,12Z,15Z)/22:6(4Z,7Z,10Z,13Z,16Z,19Z)) (SMP0245123)

Organism: Homo sapiens
Category: Metabolite Pathway / Metabolic

Description:
Cardiolipin (CL) is an important component of the inner mitochondrial membrane where it constitutes about 20% of the total lipid composition. It is essential for the optimal function of numerous enzymes that are involved in mitochondrial energy metabolism (Wikipedia). Cardiolipin biosynthesis occurs mainly in the mitochondria, but there also exists an alternative synthesis route for CDP-diacylglycerol that takes place in the endoplasmic reticulum. This second route may supplement this pathway. All membrane-localized enzymes are coloured dark green in the image. First, dihydroxyacetone phosphate (or glycerone phosphate) from glycolysis is used by the cytosolic enzyme glycerol-3-phosphate dehydrogenase [NAD(+)] to synthesize sn-glycerol 3-phosphate. Second, the mitochondrial outer membrane enzyme glycerol-3-phosphate acyltransferase esterifies an acyl-group to the sn-1 position of sn-glycerol 3-phosphate to form 1-acyl-sn-glycerol 3-phosphate (lysophosphatidic acid or LPA). Third, the enzyme 1-acyl-sn-glycerol-3-phosphate acyltransferase converts LPA into phosphatidic acid (PA or 1,2-diacyl-sn-glycerol 3-phosphate) by esterifying an acyl-group to the sn-2 position of the glycerol backbone. PA is then transferred to the inner mitochondrial membrane to continue cardiolipin synthesis. Fourth, magnesium-dependent phosphatidate cytidylyltransferase catalyzes the conversion of PA into CDP-diacylglycerol. Fifth, CDP-diacylglycerol--glycerol-3-phosphate 3-phosphatidyltransferase synthesizes phosphatidylglycerophosphate (PGP). Sixth, phosphatidylglycerophosphatase and protein-tyrosine phosphatase dephosphorylates PGP to form phosphatidylglycerol (PG). Last, cardiolipin synthase catalyzes the synthesis of cardiolipin by transferring a phosphatidyl group from a second CDP-diacylglycerol to PG. It requires a divalent metal cation cofactor.

Reactions among these elements:
1. Dihydroxyacetone phosphate + NADH => Glycerol 3-phosphate + NAD; catalyst: Glycerol-3-phosphate dehydrogenase [NAD(+)], cytoplasmic (GPD1)
2. Docosahexaenoyl-CoA + Glycerol 3-phosphate => Coenzyme A + LysoPA(22:6(4Z,7Z,10Z,13Z,16Z,19Z)/0:0); catalyst: Glycerol-3-phosphate acyltransferase (GPAM)

Proteins:
Glycerol-3-phosphate dehydrogenase [NAD(+)], cytoplasmic (GPD1, P21695); 1-Acyl-sn-glycerol-3-phosphate acyltransferase epsilon (AGPAT5, Q9NUQ2); Phosphatidate cytidylyltransferase 2 (CDS2, O95674); CDP-diacylglycerol--glycerol-3-phosphate 3-phosphatidyltransferase, mitochondrial (PGS1, Q32NB8); Phosphatidylglycerophosphatase and protein-tyrosine phosphatase 1 (PTPMT1, Q8WUK0); Cardiolipin synthase (CRLS1, Q9UJA2); Glycerol-3-phosphate acyltransferase

Genes in the diagram:
GPAM

Metabolites:
Coenzyme A; Cytidine monophosphate; Cytidine triphosphate; Dihydroxyacetone phosphate; Docosahexaenoyl-CoA; Glycerol 3-phosphate; Hydrogen Ion; LysoPA(22:6(4Z,7Z,10Z,13Z,16Z,19Z)/0:0); NAD; NADH; PA(22:6(4Z,7Z,10Z,13Z,16Z,19Z)/18:4(6Z,9Z,12Z,15Z)); PG(16:0/16:0); Phosphate; Pyrophosphate; Stearidonoyl-CoA; Water

References:
PMID 16678169, PMID 21173190, PMID 22409430, PMID 18238778, PMID 16460752, PMID 24549054, PMID 7772607, PMID 14702039, PMID 17974005